Alternate Carbon and Nitrogen source, Dipeptide Metabolism in an organism or community that the file does not name
Subsystem of SRR9205619.asm1 (Gibbons-Lab/2021_microbiome_course_data), a genome-scale metabolic model of an organism or community that the file does not name. It holds 14 reactions and 1 gene.
The model file names no subsystems; reactions are grouped by the subsystem or pathway that their identifiers have in BiGG, VMH, KEGG or MetaCyc, so a group may be only a fragment of its pathway.

1. 1 Pyrroline 2 carboxylate cyclation
   5-Amino-2-oxopentanoate <=> 1-Pyrroline-2-carboxylate + H2O + H+  (cytosol)
   Genes: none (spontaneous)

2. Aminopeptidase  Ala His
   L alaninylhistidine + H2O => L-Alanine + L-Histidine  (cytosol)
   Genes: k141_236_1

3. Aminopeptidase  Ala Leu
   L alaninylleucine + H2O => L-Alanine + L-Leucine  (cytosol)
   Genes: k141_236_1

4. Hydrolysis of Leucylleucine in the small intestine for cellular uptake, EC 3.4.13
   H2O + Leucylleucine <=> 2 L-Leucine  (cytosol)
   Genes: k141_236_1

5. Aminopeptidase  Ala Thr
   L alaninylthreonine + H2O => L-Alanine + L-Threonine  (cytosol)
   Genes: k141_236_1

6. Aminopeptidase  Ala Trp
   L alaninyltryptophan + H2O => L-Alanine + L-Tryptophan  (cytosol)
   Genes: k141_236_1

7. Aminopeptidase  Gly Gln
   L glycinylglutamine + H2O => L-Glutamine + Glycine  (cytosol)
   Genes: k141_236_1

8. Aminopeptidase  Gly Glu
   L glycinylglutamate + H2O => L-Glutamate + Glycine  (cytosol)
   Genes: k141_236_1

9. Aminopeptidase  Gly Met
   L Glycinylmethionine + H2O => Glycine + L-Methionine  (cytosol)
   Genes: k141_236_1

10. Aminopeptidase  Gly Ser
   L glycinylserine + H2O => Glycine + L-Serine  (cytosol)
   Genes: k141_236_1

11. Aminopeptidase  His Gly
   H2O + L histidinylglycine => Glycine + L-Histidine  (cytosol)
   Genes: k141_236_1

12. Aminopeptidase  His His
   H2O + L histidinylhistidine => 2 L-Histidine  (cytosol)
   Genes: k141_236_1

13. Hydrolysis of glycylycine for uptake
   Glycylglycine + H2O => 2 Glycine  (cytosol)
   Genes: k141_236_1

14. Hydrolysis of glycylphenylalanine, EC 3.4.11.2
   Glycylphenylalanine + H2O => Glycine + L-Phenylalanine  (cytosol)
   Genes: k141_236_1